Vitamin B12 metabolism in Enterococcus faecium TC 6
Subsystem of AGORA2 Enterococcus faecium TC 6, a genome-scale metabolic model of Enterococcus faecium TC 6, version 2.01. It holds 8 reactions and 2 genes.

1. adenosylcobinamide amidohydrolase, EC 3.5.1.90
   adenosyl-cobyric acid + 1-Aminopropan-2-ol <=> Adenosyl cobinamide + H2O  (cytosol)
   Genes: E6A31_RS09305

2. Adenosyl cobinamide kinase, EC 2.7.1.156
   Adenosyl cobinamide + ATP => Adenosyl cobinamide phosphate + ADP + H+  (cytosol)
   Genes: EFZG_RS15980

3. Adenosyl cobinamide phosphate guanyltransferase, EC 2.7.1.156
   Adenosyl cobinamide phosphate + GTP + H+ => Adenosine-GDP-cobinamide + Diphosphate  (cytosol)

4. Adenosylcobalamin 5-phosphate synthase, EC 3.1.3.73
   Adenosine-GDP-cobinamide + N1-(alpha-D-ribosyl)-5,6-dimethylbenzimidazole => Adenosylcobalamin + GMP + H+  (cytosol)

5. Adenosyl cobinamide kinase (GTP), EC 2.7.1.156
   Adenosyl cobinamide + GTP => Adenosyl cobinamide phosphate + GDP + H+  (cytosol)
   Genes: EFZG_RS15980

6. Cobinamide adenyltransferase, EC 2.5.1.17
   ATP + Cobinamide + H+ <=> Adenosyl cobinamide + triphosphate(5-)  (cytosol)

7. Oxygen Independent coproporphyrinogen-III oxidase, EC 1.3.99.22
   2 S-Adenosyl-L-methionine + Coproporphyrinogen III => 2 CO2 + 2 5-Deoxyadenosine + 2 L-methionine + Protoporphyrinogen IX  (cytosol)

8. alpha-ribazole 5-phosphate phosphatase, EC 3.1.3.-
   N1-(5-Phospho-alpha-D-ribosyl)-5,6-dimethylbenzimidazole + H2O => phosphate + N1-(alpha-D-ribosyl)-5,6-dimethylbenzimidazole  (cytosol)